Path2Models BMID000000141411: Benzoate degradation
Organism: Thermoplasma volcanium (strain ATCC 51530 / DSM 4299 / JCM 9571 / NBRC 15438 / GSS1)
3 reactions and 8 genes.
The model assigns no subsystems; reactions are grouped by the KEGG pathway of their KEGG reaction, so a group may be only a fragment of its pathway. Arrows are two-way because the pipeline did not curate directions.

1. Acetyl-CoA:acetyl-CoA C-acetyltransferase (MNXR341_i), EC 2.3.1.16, 2.3.1.9
   CoA + acetoacetyl-CoA(4-) ⇌ 2 acetyl-CoA(4-)  (intracellular)
   Genes: TVG_RS00355 [TVN0069] or TVG_RS00695 [TVN0131] or TVG_RS03410 [TVN0649] or TVG_RS06745 [TVN1260] or TVG_RS06970 [TVN1304]
   KEGG R00238

2. (S)-3-Hydroxybutanoyl-CoA:NADP+ oxidoreductase (MNXR5688_i), EC 1.1.1.157, 1.1.1.35
   H(+) + acetoacetyl-CoA(4-) + NADPH ⇌ (S)-3-hydroxybutanoyl-CoA(4-) + NADP(+)  (intracellular)
   Genes: TVG_RS04460 [TVN0826] or TVG_RS05855 [TVN1091] or TVG_RS07000 [TVN1310]
   KEGG R01976

3. (S)-3-Hydroxybutanoyl-CoA hydro-lyase (MNXR1863_i), EC 4.2.1.-, 4.2.1.116, 4.2.1.17, 4.2.1.55
   H2O + crotonoyl-CoA(4-) ⇌ (S)-3-hydroxybutanoyl-CoA(4-)  (intracellular)
   Genes: TVG_RS07000 [TVN1310]
   KEGG R03026

Genes: TVG_RS00355, TVG_RS00695, TVG_RS03410, TVG_RS06745, TVG_RS06970, TVG_RS04460, TVG_RS05855, TVG_RS07000